Lysine biosynthesis in Providencia rettgeri 2 (metagenomic species pangenome msp_0082c)
Subsystem of Gut microbiome atlas model msp_0082c, a genome-scale metabolic model of Providencia rettgeri 2 (metagenomic species pangenome msp_0082c). It holds 14 reactions.
The model file names no subsystems; reactions are grouped by the subsystem or pathway that their identifiers have in BiGG, VMH, KEGG or MetaCyc, so a group may be only a fragment of its pathway.

- H2O + Acetyl-CoA + 2-Oxoglutarate => CoA + H+ + Homocitrate in the cytosol. 2-Hydroxybutane-1,2,4-tricarboxylate 2-oxoglutarate-lyase (EC 2.3.3.14, 4.1.3.21), no gene assigned.
- H2O + N-acetyl-LL-2,6-diaminopimelate => Acetate + LL-2,6-Diaminopimelate in the cytosol. N6-Acetyl-LL-2,6-diaminoheptanedioate amidohydrolase (EC 3.5.1.47), no gene assigned.
- H2O + N-Succinyl-L-2,6-diaminopimelate <=> Succinate + LL-2,6-Diaminopimelate in the cytosol. N-Succinyl-LL-2,6-diaminoheptanedioate amidohydrolase (EC 3.5.1.18), no gene assigned.
- LL-2,6-Diaminopimelate <=> meso-2,6-Diaminopimelate in the cytosol. LL-2,6-Diaminoheptanedioate 2-epimerase (EC 5.1.1.7), no gene assigned.
- H+ + meso-2,6-Diaminopimelate => CO2 + L-Lysine in the cytosol. meso-2,6-Diaminoheptanedioate carboxy-lyase (EC 4.1.1.20), no gene assigned.
- NADH + 2-Oxoglutarate + L-Lysine + H+ => H2O + NAD + Saccharopine in the cytosol. N6-(L-1,3-Dicarboxypropyl)-L-lysine:NAD+ oxidoreductase (EC 1.5.1.7), no gene assigned.
- H2O + NADP + meso-2,6-Diaminopimelate <=> NADPH + NH3 + H+ + L-2-Amino-6-oxopimelate in the cytosol. meso-2,6-diaminoheptanedioate:NADP+ oxidoreductase (deaminating) (EC 1.4.1.16), no gene assigned.
- ATP + meso-2,6-Diaminopimelate + UDP-N-acetylmuramoyl-L-alanyl-D-glutamate => ADP + Phosphate + H+ + UDP-N-acetylmuramoyl-L-alanyl-D-gamma-glutamyl-meso-2-6-diaminopimelate in the cytosol. UDP-N-acetylmuramoyl-L-alanyl-D-glutamate:meso-2,6- (EC 6.3.2.13), no gene assigned.
- ATP + Ala-Ala + UDP-N-acetylmuramoyl-L-alanyl-D-gamma-glutamyl-meso-2-6-diaminopimelate => ADP + Phosphate + H+ + UDP-N-acetylmuramoyl-L-alanyl-D-glutamyl-6-carboxy-L-lysyl-D-alanyl- D-alanine in the cytosol. UDP-N-acetylmuramoyl-L-alanyl-D-glutamyl-meso-2,6- (EC 6.3.2.10, 6.3.2.15), no gene assigned.
- 2-Oxoglutarate + LL-2,6-Diaminopimelate => H2O + L-Glutamate + H+ + tetrahydrodipicolinate in the cytosol. LL-2,6-diaminoheptanedioate:2-oxoglutarate aminotransferase (EC 2.6.1.83), no gene assigned.
- 2-Oxoglutarate + N-acetyl-LL-2,6-diaminopimelate <=> L-Glutamate + L-2-Acetamido-6-oxopimelate in the cytosol. Acetyl-L,L-diaminopimelate aminotransferase (EC 2.6.1.-), no gene assigned.
- H2O + Acetyl-CoA + tetrahydrodipicolinate <=> CoA + L-2-Acetamido-6-oxopimelate in the cytosol. Acetyl-CoA:L-2,3,4,5-tetrahydrodipicolinate N2-acetyltransferase (EC 2.3.1.89), no gene assigned.
- NAD + tetrahydrodipicolinate <=> NADH + H+ + Dihydrodipicolinate in the cytosol. 2,3,4,5-Tetrahydrodipicolinate:NAD+ oxidoreductase (EC 1.3.1.26), no gene assigned.
- NADP + tetrahydrodipicolinate <=> NADPH + H+ + Dihydrodipicolinate in the cytosol. 2,3,4,5-Tetrahydrodipicolinate:NADP+ oxidoreductase (EC 1.3.1.26), no gene assigned.